Cardiolipin Biosynthesis CL(22:5(4Z,7Z,10Z,13Z,16Z)/14:0/22:6(4Z,7Z,10Z,13Z,16Z,19Z)/20:2(11Z,14Z)) (SMP0673509)

Organism: Rattus norvegicus
Category: Metabolite Pathway / Metabolic

Summary:
Cardiolipin (CL) is an important component of the inner mitochondrial membrane where it constitutes about 20% of the total lipid composition. It is essential for the optimal function of numerous enzymes that are involved in mitochondrial energy metabolism (Wikipedia). Cardiolipin biosynthesis occurs mainly in the mitochondria, but there also exists an alternative synthesis route for CDP-diacylglycerol that takes place in the endoplasmic reticulum. This second route may supplement this pathway. All membrane-localized enzymes are coloured dark green in the image. First, dihydroxyacetone phosphate (or glycerone phosphate) from glycolysis is used by the cytosolic enzyme glycerol-3-phosphate dehydrogenase [NAD(+)] to synthesize sn-glycerol 3-phosphate. Second, the mitochondrial outer membrane enzyme glycerol-3-phosphate acyltransferase esterifies an acyl-group to the sn-1 position of sn-glycerol 3-phosphate to form 1-acyl-sn-glycerol 3-phosphate (lysophosphatidic acid or LPA). Third, the enzyme 1-acyl-sn-glycerol-3-phosphate acyltransferase converts LPA into phosphatidic acid (PA or 1,2-diacyl-sn-glycerol 3-phosphate) by esterifying an acyl-group to the sn-2 position of the glycerol backbone. PA is then transferred to the inner mitochondrial membrane to continue cardiolipin synthesis. Fourth, magnesium-dependent phosphatidate cytidylyltransferase catalyzes the conversion of PA into CDP-diacylglycerol. Fifth, CDP-diacylglycerol--glycerol-3-phosphate 3-phosphatidyltransferase synthesizes phosphatidylglycerophosphate (PGP). Sixth, phosphatidylglycerophosphatase and protein-tyrosine phosphatase dephosphorylates PGP to form phosphatidylglycerol (PG). Last, cardiolipin synthase catalyzes the synthesis of cardiolipin by transferring a phosphatidyl group from a second CDP-diacylglycerol to PG. It requires a divalent metal cation cofactor.

References:
PMID 15057822, PMID 22673903, PMID 15489334, PMID 15632090